Cardiolipin Biosynthesis CL(i-13:0/i-14:0/a-17:0/i-15:0) (SMP0057603, PW058528)

Organism: Homo sapiens
Category: Disease

Summary:
Cardiolipin (CL) is an important component of the inner mitochondrial membrane where it constitutes about 20% of the total lipid composition. It is essential for the optimal function of numerous enzymes that are involved in mitochondrial energy metabolism. (Wikipedia) Cardiolipin biosynthesis occurs mainly in the mitochondria, but there also exists an alternative synthesis route for CDP-diacylglycerol that takes place in the endoplasmic reticulum. This second route may supplement this pathway. All membrane-localized enzymes are coloured dark green in the image. First, dihydroxyacetone phosphate (or glycerone phosphate) from glycolysis is used by the cytosolic enzyme glycerol-3-phosphate dehydrogenase [NAD(+)] to synthesize sn-glycerol 3-phosphate. Second, the mitochondrial outer membrane enzyme glycerol-3-phosphate acyltransferase esterifies an acyl-group to the sn-1 position of sn-glycerol 3-phosphate to form 1-acyl-sn-glycerol 3-phosphate (lysophosphatidic acid or LPA). Third, the enzyme 1-acyl-sn-glycerol-3-phosphate acyltransferase converts LPA into phosphatidic acid (PA or 1,2-diacyl-sn-glycerol 3-phosphate) by esterifying an acyl-group to the sn-2 position of the glycerol backbone. PA is then transferred to the inner mitochondrial membrane to continue cardiolipin synthesis. Fourth, magnesium-dependent phosphatidate cytidylyltransferase catalyzes the conversion of PA into CDP-diacylglycerol. Fifth, CDP-diacylglycerol--glycerol-3-phosphate 3-phosphatidyltransferase synthesizes phosphatidylglycerophosphate (PGP). Sixth, phosphatidylglycerophosphatase and protein-tyrosine phosphatase dephosphorylates PGP to form phosphatidylglycerol (PG). Last, cardiolipin synthase catalyzes the synthesis of cardiolipin by transferring a phosphatidyl group from a second CDP-diacylglycerol to PG. It requires a divalent metal cation cofactor. Newly synthesized cardiolipins undergo remodeling, a process carried out by the enzyme tafazzin. A mutated tafazzin gene disrupts this post-synthetic remodeling and causes Barth syndrome (BTHS), an X-linked human disease (PMID: 16973164). BTHS patients seem to lack acyl specificity and consequently, many potential cardiolipin species can exist (PMID: 16226238).

Proteins:
Phosphatidate cytidylyltransferase 2 (CDS2, O95674); Cardiolipin synthase (CRLS1, Q9UJA2); CDP-diacylglycerol--glycerol-3-phosphate 3-phosphatidyltransferase, mitochondrial (PGS1, Q32NB8); Glycerol-3-phosphate acyltransferase 1, mitochondrial (GPAM, Q9HCL2); Glycerol-3-phosphate dehydrogenase [NAD(+)], cytoplasmic (GPD1, P21695); Phosphatidylglycerophosphatase and protein-tyrosine phosphatase 1 (PTPMT1, Q8WUK0); 1-acyl-sn-glycerol-3-phosphate acyltransferase epsilon (AGPAT5, Q9NUQ2)

Metabolites:
CDP-DG(a-17:0/i-15:0); CDP-DG(i-13:0/i-14:0); CL(i-13:0/i-14:0/a-17:0/i-15:0); Coenzyme A; Cytidine monophosphate; Cytidine triphosphate; Dihydroxyacetone phosphate; Glycerol 3-phosphate; Hydrogen Ion; Isotetradecanoyl-CoA; Isotridecanoyl-CoA; LPA(i-13:0/0:0); NAD; NADH; PA(i-13:0/i-14:0); PG(i-13:0/i-14:0); PGP(i-13:0/i-14:0); Phosphate; Pyrophosphate; Water

Reactions and transport:
1. NADH + Dihydroxyacetone phosphate + Hydrogen Ion => NAD + Glycerol 3-phosphate; catalyst: Glycerol-3-phosphate dehydrogenase [NAD(+)], cytoplasmic (GPD1)
2. Isotridecanoyl-CoA + Glycerol 3-phosphate => Coenzyme A + LPA(i-13:0/0:0); catalyst: Glycerol-3-phosphate acyltransferase 1, mitochondrial (GPAM)
3. LPA(i-13:0/0:0) + Isotetradecanoyl-CoA => Coenzyme A + PA(i-13:0/i-14:0); catalyst: 1-acyl-sn-glycerol-3-phosphate acyltransferase epsilon (AGPAT5)
4. Cytidine triphosphate + PA(i-13:0/i-14:0) => CDP-DG(i-13:0/i-14:0) + Pyrophosphate; catalyst: Phosphatidate cytidylyltransferase 2 (CDS2); EC 2.7.7.41
5. CDP-DG(i-13:0/i-14:0) + Glycerol 3-phosphate => Cytidine monophosphate + PGP(i-13:0/i-14:0); catalyst: CDP-diacylglycerol--glycerol-3-phosphate 3-phosphatidyltransferase, mitochondrial (PGS1); EC 2.7.8.5
6. Water + PGP(i-13:0/i-14:0) => Phosphate + PG(i-13:0/i-14:0); catalyst: Phosphatidylglycerophosphatase and protein-tyrosine phosphatase 1 (PTPMT1)
7. CDP-DG(a-17:0/i-15:0) + PG(i-13:0/i-14:0) => Cytidine monophosphate + CL(i-13:0/i-14:0/a-17:0/i-15:0); catalyst: Cardiolipin synthase (CRLS1)

Linked pathways:
Glycolysis via Dihydroxyacetone phosphate

References:
PMID 16678169, PMID 21173190, PMID 22409430, PMID 18238778, PMID 16460752, PMID 24549054, PMID 7772607, PMID 14702039, PMID 17974005